Pathway: Biosynthesis of secondary metabolites - Akanthomyces muscarius (part 1 of 3)
KEGG pathway amus01110
Organism: Akanthomyces muscarius (Eukaryotes > Fungi > Ascomycetes > Sordariomycetes)
The steps and any description are KEGG's general ones. This genome's genes are matched to them by orthology.
Class: Pathway map

Ergocalciferol biosynthesis, FPP => ergosterol/ergocalciferol (module M00102, complete in this genome)
(1) trans,trans-Farnesyl diphosphate <=> Presqualene diphosphate. 2 trans,trans-Farnesyl diphosphate <=> Diphosphate + Presqualene diphosphate (R00702, EC 2.5.1.21). Catalysed by farnesyl-diphosphate farnesyltransferase: LMH87_006796.
(2) Presqualene diphosphate <=> Squalene. Presqualene diphosphate + NADPH + H+ <=> Diphosphate + Squalene + NADP+ (R02872, EC 2.5.1.21). Catalysed by farnesyl-diphosphate farnesyltransferase: LMH87_006796.
(3) Squalene <=> (S)-2,3-Epoxysqualene. Squalene + Oxygen + [Reduced NADPH---hemoprotein reductase] <=> (S)-2,3-Epoxysqualene + [Oxidized NADPH---hemoprotein reductase] + H2O (R02874, EC 1.14.14.17). Catalysed by squalene monooxygenase: LMH87_010514.
(4) (S)-2,3-Epoxysqualene <=> Lanosterol (R03199, EC 5.4.99.7). Catalysed by lanosterol synthase: LMH87_002893.
(5) Lanosterol <=> 4,4-Dimethyl-5alpha-cholesta-8,14,24-trien-3beta-ol. Lanosterol + 3 [Reduced NADPH---hemoprotein reductase] + 3 Oxygen <=> 4,4-Dimethyl-5alpha-cholesta-8,14,24-trien-3beta-ol + Formate + 3 [Oxidized NADPH---hemoprotein reductase] + 4 H2O (R05640, EC 1.14.14.154). Catalysed by sterol 14alpha-demethylase: LMH87_001019, LMH87_005964.
(6) 4,4-Dimethyl-5alpha-cholesta-8,14,24-trien-3beta-ol <=> 14-Demethyllanosterol. 14-Demethyllanosterol + NADP+ <=> 4,4-Dimethyl-5alpha-cholesta-8,14,24-trien-3beta-ol + NADPH + H+ (R05639, EC 1.3.1.70). Catalysed by Delta14-sterol reductase: LMH87_002210, LMH87_008941.
(7) 14-Demethyllanosterol <=> 4alpha-Methylzymosterol-4-carboxylate. 14-Demethyllanosterol + 6 Ferrocytochrome b5 + 3 Oxygen + 6 H+ <=> 4alpha-Methylzymosterol-4-carboxylate + 6 Ferricytochrome b5 + 4 H2O (R07509, EC 1.14.18.9). Catalysed by methylsterol monooxygenase: LMH87_006330.
(8) 4alpha-Methylzymosterol-4-carboxylate <=> 3-Keto-4-methylzymosterol. 4alpha-Methylzymosterol-4-carboxylate + NADP+ <=> 3-Keto-4-methylzymosterol + NADPH + H+ + CO2 (R07494, EC 1.1.1.170). Catalysed by sterol-4alpha-carboxylate 3-dehydrogenase (decarboxylating): LMH87_011503.
(9) 3-Keto-4-methylzymosterol <=> 4alpha-Methylzymosterol. 3-Keto-4-methylzymosterol + NADPH + H+ <=> 4alpha-Methylzymosterol + NADP+ (R07495, EC 1.1.1.270). Catalysed by 3-keto steroid reductase: LMH87_010992.
(10) 4alpha-Methylzymosterol <=> 4alpha-Carboxy-5alpha-cholesta-8,24-dien-3beta-ol. 4alpha-Methylzymosterol + 6 Ferrocytochrome b5 + 3 Oxygen + 6 H+ <=> 4alpha-Carboxy-5alpha-cholesta-8,24-dien-3beta-ol + 6 Ferricytochrome b5 + 4 H2O (R12403, EC 1.14.18.9). Catalysed by methylsterol monooxygenase: LMH87_006330.
(11) 4alpha-Carboxy-5alpha-cholesta-8,24-dien-3beta-ol <=> Zymosterone. 4alpha-Carboxy-5alpha-cholesta-8,24-dien-3beta-ol + NADP+ <=> Zymosterone + NADPH + H+ + CO2 (R12404, EC 1.1.1.170). Catalysed by sterol-4alpha-carboxylate 3-dehydrogenase (decarboxylating): LMH87_011503.
(12) Zymosterone <=> Zymosterol. Zymosterone + NADPH + H+ <=> Zymosterol + NADP+ (R12405, EC 1.1.1.270). Catalysed by 3-keto steroid reductase: LMH87_010992.
(13) Zymosterol <=> Fecosterol. S-Adenosyl-L-methionine + Zymosterol <=> S-Adenosyl-L-homocysteine + Fecosterol (R04427, EC 2.1.1.41). Catalysed by sterol 24-C-methyltransferase: LMH87_001661, LMH87_006959, LMH87_009165.
(14) Fecosterol <=> Episterol (R07497). Catalysed by C-8 sterol isomerase: LMH87_002714.
(15) Episterol <=> 5-Dehydroepisterol. Episterol + 2 Ferrocytochrome b5 + Oxygen + 2 H+ <=> 5-Dehydroepisterol + 2 Ferricytochrome b5 + 2 H2O (R07491, EC 1.14.19.20). Catalysed by Delta7-sterol 5-desaturase: LMH87_003602.
(16) 5-Dehydroepisterol <=> Ergosta-5,7,22,24(28)-tetraen-3beta-ol. 5-Dehydroepisterol + NADPH + H+ + Oxygen <=> Ergosta-5,7,22,24(28)-tetraen-3beta-ol + NADP+ + 2 H2O (R07506, EC 1.14.19.41). Catalysed by sterol 22-desaturase: LMH87_000586, LMH87_006973.
(17) Ergosta-5,7,22,24(28)-tetraen-3beta-ol <=> Ergosterol. Ergosterol + NADP+ <=> Ergosta-5,7,22,24(28)-tetraen-3beta-ol + NADPH + H+ (R05641, EC 1.3.1.71). Catalysed by Delta24(24(1))-sterol reductase: LMH87_000843.
(18) Ergosterol => Vitamin D2. Ergosterol + hn <=> Vitamin D2 (R03677). Non-enzymatic.

Valine/isoleucine biosynthesis, pyruvate => valine / 2-oxobutanoate => isoleucine (module M00019, complete in this genome)
(1) Pyruvate <=> (S)-2-Acetolactate. (S)-2-Acetolactate + CO2 <=> 2 Pyruvate (R00226, EC 2.2.1.6). Catalysed by acetolactate synthase I/II/III large subunit: LMH87_001082, LMH87_010304; acetolactate synthase I/III small subunit: LMH87_009640.
(2) (S)-2-Acetolactate <=> 3-Hydroxy-3-methyl-2-oxobutanoic acid (R05071, EC 1.1.1.86). Catalysed by ketol-acid reductoisomerase: LMH87_004878.
(3) 3-Hydroxy-3-methyl-2-oxobutanoic acid <=> (R)-2,3-Dihydroxy-3-methylbutanoate. (R)-2,3-Dihydroxy-3-methylbutanoate + NADP+ <=> 3-Hydroxy-3-methyl-2-oxobutanoic acid + NADPH + H+ (R04440, EC 1.1.1.86). Catalysed by ketol-acid reductoisomerase: LMH87_004878.
Alternative to steps 2-3: (S)-2-Acetolactate => (R)-2,3-Dihydroxy-3-methylbutanoate. (R)-2,3-Dihydroxy-3-methylbutanoate + NADP+ <=> (S)-2-Acetolactate + NADPH + H+ (R04439, EC 1.1.1.86). Catalysed by ketol-acid reductoisomerase: LMH87_004878.
(4) (R)-2,3-Dihydroxy-3-methylbutanoate <=> 3-Methyl-2-oxobutanoic acid. (R)-2,3-Dihydroxy-3-methylbutanoate <=> 3-Methyl-2-oxobutanoic acid + H2O (R04441, EC 4.2.1.9). Catalysed by dihydroxy-acid dehydratase: LMH87_003107, LMH87_007793.
(5) 3-Methyl-2-oxobutanoic acid <=> L-Valine. L-Valine + 2-Oxoglutarate <=> 3-Methyl-2-oxobutanoic acid + L-Glutamate (R01214, EC 2.6.1.42). Catalysed by branched-chain amino acid aminotransferase: LMH87_000043, LMH87_006722, LMH87_009196, LMH87_010289.
(6) New starting compound: 2-Oxobutanoate <=> (S)-2-Aceto-2-hydroxybutanoate. Pyruvate + 2-Oxobutanoate <=> (S)-2-Aceto-2-hydroxybutanoate + CO2 (R08648, EC 2.2.1.6). Catalysed by acetolactate synthase I/II/III large subunit: LMH87_001082, LMH87_010304; acetolactate synthase I/III small subunit: LMH87_009640.
(7) (S)-2-Aceto-2-hydroxybutanoate <=> (R)-3-Hydroxy-3-methyl-2-oxopentanoate (R05069, EC 1.1.1.86). Catalysed by ketol-acid reductoisomerase: LMH87_004878.
(8) (R)-3-Hydroxy-3-methyl-2-oxopentanoate <=> (R)-2,3-Dihydroxy-3-methylpentanoate. (R)-2,3-Dihydroxy-3-methylpentanoate + NADP+ <=> (R)-3-Hydroxy-3-methyl-2-oxopentanoate + NADPH + H+ (R05068, EC 1.1.1.86). Catalysed by ketol-acid reductoisomerase: LMH87_004878.
(9) (R)-2,3-Dihydroxy-3-methylpentanoate <=> (S)-3-Methyl-2-oxopentanoic acid. (R)-2,3-Dihydroxy-3-methylpentanoate <=> (S)-3-Methyl-2-oxopentanoic acid + H2O (R05070, EC 4.2.1.9). Catalysed by dihydroxy-acid dehydratase: LMH87_003107, LMH87_007793.
(10) (S)-3-Methyl-2-oxopentanoic acid <=> L-Isoleucine. L-Isoleucine + 2-Oxoglutarate <=> (S)-3-Methyl-2-oxopentanoic acid + L-Glutamate (R02199, EC 2.6.1.42). Catalysed by branched-chain amino acid aminotransferase: LMH87_000043, LMH87_006722, LMH87_009196, LMH87_010289.

Histidine biosynthesis, PRPP => histidine (module M00026, complete in this genome)
(1) 5-Phospho-alpha-D-ribose 1-diphosphate <=> 1-(5-Phospho-D-ribosyl)-ATP. 1-(5-Phospho-D-ribosyl)-ATP + Diphosphate <=> ATP + 5-Phospho-alpha-D-ribose 1-diphosphate (R01071, EC 2.4.2.17). Catalysed by ATP phosphoribosyltransferase: LMH87_012036.
(2) 1-(5-Phospho-D-ribosyl)-ATP <=> Phosphoribosyl-AMP. 1-(5-Phospho-D-ribosyl)-ATP + H2O <=> Phosphoribosyl-AMP + Diphosphate (R04035, EC 3.6.1.31). Catalysed by phosphoribosyl-ATP pyrophosphohydrolase / phosphoribosyl-AMP cyclohydrolase / histidinol dehydrogenase: LMH87_006108.
(3) Phosphoribosyl-AMP <=> 5-(5-Phospho-D-ribosylaminoformimino)-1-(5-phosphoribosyl)-imidazole-4-carboxamide. Phosphoribosyl-AMP + H2O <=> 5-(5-Phospho-D-ribosylaminoformimino)-1-(5-phosphoribosyl)-imidazole-4-carboxamide (R04037, EC 3.5.4.19). Catalysed by phosphoribosyl-ATP pyrophosphohydrolase / phosphoribosyl-AMP cyclohydrolase / histidinol dehydrogenase: LMH87_006108.
(4) 5-(5-Phospho-D-ribosylaminoformimino)-1-(5-phosphoribosyl)-imidazole-4-carboxamide <=> N-(5'-Phospho-D-1'-ribulosylformimino)-5-amino-1-(5''-phospho-D-ribosyl)-4-imidazolecarboxamide (R04640, EC 5.3.1.16). Catalysed by phosphoribosylformimino-5-aminoimidazole carboxamide ribotide isomerase: LMH87_004233.
(5) N-(5'-Phospho-D-1'-ribulosylformimino)-5-amino-1-(5''-phospho-D-ribosyl)-4-imidazolecarboxamide <=> D-erythro-1-(Imidazol-4-yl)glycerol 3-phosphate. N-(5'-Phospho-D-1'-ribulosylformimino)-5-amino-1-(5''-phospho-D-ribosyl)-4-imidazolecarboxamide + L-Glutamine <=> D-erythro-1-(Imidazol-4-yl)glycerol 3-phosphate + 1-(5'-Phosphoribosyl)-5-amino-4-imidazolecarboxamide + L-Glutamate (R04558, EC 4.3.2.10). Catalysed by imidazole glycerol-phosphate synthase: LMH87_009154.
(6) D-erythro-1-(Imidazol-4-yl)glycerol 3-phosphate <=> 3-(Imidazol-4-yl)-2-oxopropyl phosphate. D-erythro-1-(Imidazol-4-yl)glycerol 3-phosphate <=> 3-(Imidazol-4-yl)-2-oxopropyl phosphate + H2O (R03457, EC 4.2.1.19). Catalysed by imidazoleglycerol-phosphate dehydratase: LMH87_002568.
(7) 3-(Imidazol-4-yl)-2-oxopropyl phosphate <=> L-Histidinol phosphate. L-Histidinol phosphate + 2-Oxoglutarate <=> 3-(Imidazol-4-yl)-2-oxopropyl phosphate + L-Glutamate (R03243, EC 2.6.1.9). Catalysed by histidinol-phosphate aminotransferase: LMH87_006352.
(8) L-Histidinol phosphate <=> L-Histidinol. L-Histidinol phosphate + H2O <=> L-Histidinol + Orthophosphate (R03013, EC 3.1.3.15). Catalysed by histidinol-phosphatase (PHP family): LMH87_009942.
(9) L-Histidinol <=> L-Histidinal. L-Histidinol + NAD+ <=> L-Histidinal + NADH + H+ (R03012, EC 1.1.1.23). Catalysed by phosphoribosyl-ATP pyrophosphohydrolase / phosphoribosyl-AMP cyclohydrolase / histidinol dehydrogenase: LMH87_006108.
(10) L-Histidinal <=> L-Histidine. L-Histidinal + H2O + NAD+ <=> L-Histidine + NADH + H+ (R01163, EC 1.1.1.23). Catalysed by phosphoribosyl-ATP pyrophosphohydrolase / phosphoribosyl-AMP cyclohydrolase / histidinol dehydrogenase: LMH87_006108.

Heme biosynthesis, animals and fungi, glycine => heme (module M00868, complete in this genome)
(1) Glycine <=> 5-Aminolevulinate. Succinyl-CoA + Glycine <=> 5-Aminolevulinate + CoA + CO2 (R00830, EC 2.3.1.37). Catalysed by 5-aminolevulinate synthase: LMH87_004188.
(2) 5-Aminolevulinate <=> Porphobilinogen. 2 5-Aminolevulinate <=> Porphobilinogen + 2 H2O (R00036, EC 4.2.1.24). Catalysed by porphobilinogen synthase: LMH87_010450.
(3) Porphobilinogen <=> Hydroxymethylbilane. 4 Porphobilinogen + H2O <=> Hydroxymethylbilane + 4 Ammonia (R00084, EC 2.5.1.61). Catalysed by hydroxymethylbilane synthase: LMH87_002207, LMH87_010874.
(4) Hydroxymethylbilane <=> Uroporphyrinogen III. Hydroxymethylbilane <=> Uroporphyrinogen III + H2O (R03165, EC 4.2.1.75). Catalysed by uroporphyrinogen-III synthase: LMH87_005817.
(5) Uroporphyrinogen III <=> Coproporphyrinogen III. Uroporphyrinogen III <=> Coproporphyrinogen III + 4 CO2 (R03197, EC 4.1.1.37). Catalysed by uroporphyrinogen decarboxylase: LMH87_012040.
(6) Coproporphyrinogen III <=> Protoporphyrinogen IX. Coproporphyrinogen III + Oxygen <=> Protoporphyrinogen IX + 2 CO2 + 2 H2O (R03220, EC 1.3.3.3). Catalysed by coproporphyrinogen III oxidase: LMH87_009821.
(7) Protoporphyrinogen IX <=> Protoporphyrin. Protoporphyrinogen IX + 3 Oxygen <=> Protoporphyrin + 3 Hydrogen peroxide (R03222, EC 1.3.3.4). Catalysed by protoporphyrinogen/coproporphyrinogen III oxidase: LMH87_012119.
(8) Protoporphyrin <=> Heme. Protoporphyrin + Fe2+ <=> Heme + 2 H+ (R00310, EC 4.98.1.1). Catalysed by protoporphyrin/coproporphyrin ferrochelatase: LMH87_006930.

Shikimate pathway, phosphoenolpyruvate + erythrose-4P => chorismate (module M00022, complete in this genome)
(1) Phosphoenolpyruvate + D-Erythrose 4-phosphate <=> 2-Dehydro-3-deoxy-D-arabino-heptonate 7-phosphate. Phosphoenolpyruvate + D-Erythrose 4-phosphate + H2O <=> 2-Dehydro-3-deoxy-D-arabino-heptonate 7-phosphate + Orthophosphate (R01826, EC 2.5.1.54). Catalysed by 3-deoxy-7-phosphoheptulonate synthase: LMH87_005190, LMH87_005412, LMH87_011127.
(2) 2-Dehydro-3-deoxy-D-arabino-heptonate 7-phosphate <=> 3-Dehydroquinate. 2-Dehydro-3-deoxy-D-arabino-heptonate 7-phosphate <=> 3-Dehydroquinate + Orthophosphate (R03083, EC 4.2.3.4). Catalysed by 3-dehydroquinate synthase: LMH87_011813; pentafunctional AROM polypeptide: LMH87_009792.
(3) 3-Dehydroquinate <=> 3-Dehydroshikimate. 3-Dehydroquinate <=> 3-Dehydroshikimate + H2O (R03084, EC 4.2.1.10). Catalysed by 3-dehydroquinate dehydratase I: LMH87_000957; 3-dehydroquinate dehydratase II: LMH87_005399; pentafunctional AROM polypeptide: LMH87_009792.
(4) 3-Dehydroshikimate <=> Shikimate. Shikimate + NADP+ <=> 3-Dehydroshikimate + NADPH + H+ (R02413, EC 1.1.1.25). Catalysed by pentafunctional AROM polypeptide: LMH87_009792.
(5) Shikimate <=> Shikimate 3-phosphate. ATP + Shikimate <=> ADP + Shikimate 3-phosphate (R02412, EC 2.7.1.71). Catalysed by pentafunctional AROM polypeptide: LMH87_009792.
(6) Shikimate 3-phosphate <=> 5-O-(1-Carboxyvinyl)-3-phosphoshikimate. Phosphoenolpyruvate + Shikimate 3-phosphate <=> Orthophosphate + 5-O-(1-Carboxyvinyl)-3-phosphoshikimate (R03460, EC 2.5.1.19). Catalysed by pentafunctional AROM polypeptide: LMH87_009792.
(7) 5-O-(1-Carboxyvinyl)-3-phosphoshikimate <=> Chorismate. 5-O-(1-Carboxyvinyl)-3-phosphoshikimate <=> Chorismate + Orthophosphate (R01714, EC 4.2.3.5). Catalysed by chorismate synthase: LMH87_003254.

C5 isoprenoid biosynthesis, mevalonate pathway (module M00095, complete in this genome)
(1) Acetyl-CoA <=> Acetoacetyl-CoA. 2 Acetyl-CoA <=> CoA + Acetoacetyl-CoA (R00238, EC 2.3.1.16, 2.3.1.9). Catalysed by acetyl-CoA C-acetyltransferase: LMH87_006188, LMH87_006821; acetyl-CoA acyltransferase 1: LMH87_003465, LMH87_011300.
(2) Acetoacetyl-CoA + Acetyl-CoA <=> (S)-3-Hydroxy-3-methylglutaryl-CoA. (S)-3-Hydroxy-3-methylglutaryl-CoA + CoA <=> Acetyl-CoA + H2O + Acetoacetyl-CoA (R01978, EC 2.3.3.10). Catalysed by hydroxymethylglutaryl-CoA synthase: LMH87_000551.
(3) (S)-3-Hydroxy-3-methylglutaryl-CoA <=> (R)-Mevalonate. (R)-Mevalonate + CoA + 2 NADP+ <=> (S)-3-Hydroxy-3-methylglutaryl-CoA + 2 NADPH + 2 H+ (R02082, EC 1.1.1.34). Catalysed by hydroxymethylglutaryl-CoA reductase (NADPH): LMH87_007408.
(4) (R)-Mevalonate <=> (R)-5-Phosphomevalonate. ATP + (R)-Mevalonate <=> ADP + (R)-5-Phosphomevalonate (R02245, EC 2.7.1.36). Catalysed by mevalonate kinase: LMH87_002938.
(5) (R)-5-Phosphomevalonate <=> (R)-5-Diphosphomevalonate. ATP + (R)-5-Phosphomevalonate <=> ADP + (R)-5-Diphosphomevalonate (R03245, EC 2.7.4.2). Catalysed by phosphomevalonate kinase: LMH87_006170.
(6) (R)-5-Diphosphomevalonate <=> Isopentenyl diphosphate. ATP + (R)-5-Diphosphomevalonate <=> ADP + Orthophosphate + Isopentenyl diphosphate + CO2 (R01121, EC 4.1.1.33). Catalysed by diphosphomevalonate decarboxylase: LMH87_000326.
(7) Isopentenyl diphosphate <=> Dimethylallyl diphosphate (R01123, EC 5.3.3.2). Catalysed by isopentenyl-diphosphate Delta-isomerase: LMH87_006639.

Tryptophan biosynthesis, chorismate => tryptophan (module M00023, complete in this genome)
(1) Chorismate <=> Anthranilate. Chorismate + Ammonia <=> Anthranilate + Pyruvate + H2O (R00985, EC 4.1.3.27). Catalysed by anthranilate synthase component I: LMH87_009633; anthranilate synthase / indole-3-glycerol phosphate synthase / phosphoribosylanthranilate isomerase: LMH87_011678. Alternatively: Chorismate + L-Glutamine <=> Anthranilate + Pyruvate + L-Glutamate (R00986, EC 4.1.3.27). Catalysed by anthranilate synthase component I: LMH87_009633; anthranilate synthase / indole-3-glycerol phosphate synthase / phosphoribosylanthranilate isomerase: LMH87_011678.
(2) Anthranilate <=> N-(5-Phospho-D-ribosyl)anthranilate. N-(5-Phospho-D-ribosyl)anthranilate + Diphosphate <=> Anthranilate + 5-Phospho-alpha-D-ribose 1-diphosphate (R01073, EC 2.4.2.18). Catalysed by anthranilate phosphoribosyltransferase: LMH87_004624.
(3) N-(5-Phospho-D-ribosyl)anthranilate <=> 1-(2-Carboxyphenylamino)-1-deoxy-D-ribulose 5-phosphate (R03509, EC 5.3.1.24). Catalysed by anthranilate synthase / indole-3-glycerol phosphate synthase / phosphoribosylanthranilate isomerase: LMH87_011678.
(4) 1-(2-Carboxyphenylamino)-1-deoxy-D-ribulose 5-phosphate <=> Indoleglycerol phosphate. 1-(2-Carboxyphenylamino)-1-deoxy-D-ribulose 5-phosphate <=> Indoleglycerol phosphate + CO2 + H2O (R03508, EC 4.1.1.48). Catalysed by anthranilate synthase / indole-3-glycerol phosphate synthase / phosphoribosylanthranilate isomerase: LMH87_011678.
(5) Indoleglycerol phosphate <=> L-Tryptophan. L-Serine + Indoleglycerol phosphate <=> L-Tryptophan + D-Glyceraldehyde 3-phosphate + H2O (R02722, EC 4.2.1.20). Catalysed by tryptophan synthase: LMH87_009824.

Glyoxylate cycle (module M00012, complete in this genome)
(1) Acetyl-CoA + Oxaloacetate <=> Citrate. Citrate + CoA <=> Acetyl-CoA + H2O + Oxaloacetate (R00351, EC 2.3.3.1, 2.3.3.5). Catalysed by citrate synthase: LMH87_002547, LMH87_009611; 2-methylcitrate synthase: LMH87_008060.
(2) Citrate <=> cis-Aconitate. Citrate <=> cis-Aconitate + H2O (R01325, EC 4.2.1.3). Catalysed by aconitate hydratase: LMH87_005770.
(3) cis-Aconitate <=> Isocitrate. Isocitrate <=> cis-Aconitate + H2O (R01900, EC 4.2.1.3). Catalysed by aconitate hydratase: LMH87_005770.
(4) Isocitrate <=> Glyoxylate. Isocitrate <=> Succinate + Glyoxylate (R00479, EC 4.1.3.1). Catalysed by isocitrate/methylisocitrate lyase: LMH87_004063, LMH87_008026.
(5) Acetyl-CoA + Glyoxylate <=> (S)-Malate. (S)-Malate + CoA <=> Acetyl-CoA + H2O + Glyoxylate (R00472, EC 2.3.3.9). Catalysed by malate synthase: LMH87_002548.
(6) (S)-Malate <=> Oxaloacetate. (S)-Malate + NAD+ <=> Oxaloacetate + NADH + H+ (R00342, EC 1.1.1.37). Catalysed by malate dehydrogenase: LMH87_008220, LMH87_011191.

Threonine biosynthesis, aspartate => homoserine => threonine (module M00018, complete in this genome)
(1) L-Aspartate <=> 4-Phospho-L-aspartate. ATP + L-Aspartate <=> ADP + 4-Phospho-L-aspartate (R00480, EC 2.7.2.4). Catalysed by aspartate kinase: LMH87_004574, LMH87_007864.
(2) 4-Phospho-L-aspartate <=> L-Aspartate 4-semialdehyde. L-Aspartate 4-semialdehyde + Orthophosphate + NADP+ <=> 4-Phospho-L-aspartate + NADPH + H+ (R02291, EC 1.2.1.11). Catalysed by aspartate-semialdehyde dehydrogenase: LMH87_002351.
(3) L-Aspartate 4-semialdehyde <=> L-Homoserine. L-Homoserine + NAD+ <=> L-Aspartate 4-semialdehyde + NADH + H+ (R01773, EC 1.1.1.3). Catalysed by homoserine dehydrogenase: LMH87_000592. Alternatively: L-Homoserine + NADP+ <=> L-Aspartate 4-semialdehyde + NADPH + H+ (R01775, EC 1.1.1.3). Catalysed by homoserine dehydrogenase: LMH87_000592.
(4) L-Homoserine <=> O-Phospho-L-homoserine. ATP + L-Homoserine <=> ADP + O-Phospho-L-homoserine (R01771, EC 2.7.1.39). Catalysed by homoserine kinase: LMH87_007896.
(5) O-Phospho-L-homoserine <=> L-Threonine. O-Phospho-L-homoserine + H2O <=> L-Threonine + Orthophosphate (R01466, EC 4.2.3.1). Catalysed by threonine synthase: LMH87_000274.

Leucine biosynthesis, 2-oxoisovalerate => 2-oxoisocaproate (module M00432, complete in this genome)
(1) 3-Methyl-2-oxobutanoic acid + Acetyl-CoA <=> alpha-Isopropylmalate. alpha-Isopropylmalate + CoA <=> Acetyl-CoA + 3-Methyl-2-oxobutanoic acid + H2O (R01213, EC 2.3.3.13). Catalysed by 2-isopropylmalate synthase: LMH87_008258.
(2) alpha-Isopropylmalate <=> (2R,3S)-3-Isopropylmalate. alpha-Isopropylmalate <=> 2-Isopropylmaleate + H2O (R03968, EC 4.2.1.33). Catalysed by 3-isopropylmalate dehydratase: LMH87_006420. Then: (2R,3S)-3-Isopropylmalate <=> 2-Isopropylmaleate + H2O (R04001, EC 4.2.1.33). Catalysed by 3-isopropylmalate dehydratase: LMH87_006420.
(3) (2R,3S)-3-Isopropylmalate => 4-Methyl-2-oxopentanoate. (2R,3S)-3-Isopropylmalate + NAD+ <=> (2S)-2-Isopropyl-3-oxosuccinate + NADH + H+ (R04426, EC 1.1.1.85). Catalysed by 3-isopropylmalate dehydrogenase: LMH87_001340, LMH87_002445. Then: 4-Methyl-2-oxopentanoate + CO2 <=> (2S)-2-Isopropyl-3-oxosuccinate (R01652). Non-enzymatic.

Phenylalanine biosynthesis, chorismate => phenylpyruvate => phenylalanine (module M00024, complete in this genome)
(1) Chorismate <=> Prephenate (R01715, EC 5.4.99.5). Catalysed by chorismate mutase: LMH87_006416.
(2) Prephenate <=> Phenylpyruvate. Prephenate <=> Phenylpyruvate + H2O + CO2 (R01373, EC 4.2.1.51). Catalysed by prephenate dehydratase: LMH87_009831.
(3) Phenylpyruvate <=> L-Phenylalanine. L-Phenylalanine + 2-Oxoglutarate <=> Phenylpyruvate + L-Glutamate (R00694, EC 2.6.1.1, 2.6.1.5, 2.6.1.57, 2.6.1.9). Catalysed by histidinol-phosphate aminotransferase: LMH87_006352; aromatic amino acid aminotransferase I / 2-aminoadipate transaminase: LMH87_008267, LMH87_012115; aspartate aminotransferase, cytoplasmic: LMH87_006156; aspartate aminotransferase, mitochondrial: LMH87_009827.

C10-C20 isoprenoid biosynthesis, non-plant eukaryotes (module M00367, complete in this genome)
(1) Dimethylallyl diphosphate + Isopentenyl diphosphate <=> Geranyl diphosphate. Dimethylallyl diphosphate + Isopentenyl diphosphate <=> Diphosphate + Geranyl diphosphate (R01658, EC 2.5.1.1). Catalysed by farnesyl diphosphate synthase: LMH87_002460; geranylgeranyl diphosphate synthase, type III: LMH87_007816.
(2) Geranyl diphosphate + Isopentenyl diphosphate <=> trans,trans-Farnesyl diphosphate. Geranyl diphosphate + Isopentenyl diphosphate <=> Diphosphate + trans,trans-Farnesyl diphosphate (R02003, EC 2.5.1.10). Catalysed by farnesyl diphosphate synthase: LMH87_002460; geranylgeranyl diphosphate synthase, type III: LMH87_007816.
(3) trans,trans-Farnesyl diphosphate + Isopentenyl diphosphate <=> Geranylgeranyl diphosphate. trans,trans-Farnesyl diphosphate + Isopentenyl diphosphate <=> Diphosphate + Geranylgeranyl diphosphate (R02061, EC 2.5.1.29). Catalysed by geranylgeranyl diphosphate synthase, type III: LMH87_007816.

Ferricrocin biosynthesis, ornithine => ferricrocin (module M01070, complete in this genome)
(1) L-Ornithine => N5-Hydroxy-L-ornithine. L-Ornithine + NADPH + H+ + Oxygen <=> N5-Hydroxy-L-ornithine + NADP+ + H2O (R10789, EC 1.14.13.195, 1.14.13.196). Catalysed by L-ornithine N5-monooxygenase: LMH87_003378.
(2) N5-Hydroxy-L-ornithine => N5-Acetyl-N5-hydroxy-L-ornithine. N5-Hydroxy-L-ornithine + Acetyl-CoA <=> N5-Acetyl-N5-hydroxy-L-ornithine + CoA (R13749, EC 2.3.1.-). Catalysed by N5-hydroxyornithine acetyltransferase: LMH87_000329.
(3) N5-Acetyl-N5-hydroxy-L-ornithine => Ferricrocin. 3 N5-Acetyl-N5-hydroxy-L-ornithine + 2 Glycine + L-Serine <=> Ferricrocin (R13750). Catalysed by ferricrocin synthase: LMH87_003379, LMH87_004399.

Heme biosynthesis, plants and bacteria, glutamate => heme (module M00121, partly present)
(1) L-Glutamate <=> L-Glutamyl-tRNA(Glu). tRNA(Glu) + L-Glutamate + ATP <=> L-Glutamyl-tRNA(Glu) + Diphosphate + AMP (R05578, EC 6.1.1.17). Catalysed by glutamyl-tRNA synthetase: LMH87_002995, LMH87_004964, LMH87_010809.
(2) L-Glutamyl-tRNA(Glu) <=> (S)-4-Amino-5-oxopentanoate. Reaction R04109. No gene is listed for this step.
(3) (S)-4-Amino-5-oxopentanoate <=> 5-Aminolevulinate. 5-Aminolevulinate <=> (S)-4-Amino-5-oxopentanoate (R02272, EC 5.4.3.8). Catalysed by glutamate-1-semialdehyde 2,1-aminomutase: LMH87_011521.
(4) 5-Aminolevulinate <=> Porphobilinogen. Reaction R00036 (LMH87_010450), as in step 2 of module M00868.
(5) Porphobilinogen <=> Hydroxymethylbilane. Reaction R00084 (LMH87_002207, LMH87_010874), as in step 3 of module M00868.
(6) Hydroxymethylbilane <=> Uroporphyrinogen III. Reaction R03165 (LMH87_005817), as in step 4 of module M00868.
(7) Uroporphyrinogen III <=> Coproporphyrinogen III. Reaction R03197 (LMH87_012040), as in step 5 of module M00868.
(8) Coproporphyrinogen III <=> Protoporphyrinogen IX. Reaction R03220 (LMH87_009821), as in step 6 of module M00868.
(9) Protoporphyrinogen IX <=> Protoporphyrin. Reaction R03222 (LMH87_012119), as in step 7 of module M00868.
(10) Protoporphyrin <=> Heme. Reaction R00310 (LMH87_006930), as in step 8 of module M00868.

Photorespiration (module M00532, partly present)
(1) D-Ribulose 1,5-bisphosphate <=> 2-Phosphoglycolate + 3-Phospho-D-glycerate. Reaction R03140. No gene is listed for this step.
(2) 2-Phosphoglycolate <=> Glycolate. 2-Phosphoglycolate + H2O <=> Glycolate + Orthophosphate (R01334, EC 3.1.3.18). Catalysed by phosphoglycolate phosphatase: LMH87_009776.
(3) Glycolate + Oxygen <=> Glyoxylate + Hydrogen peroxide. Reaction R00475. No gene is listed for this step.
(4) Hydrogen peroxide <=> Oxygen. 2 Hydrogen peroxide <=> Oxygen + 2 H2O (R00009, EC 1.11.1.6). Catalysed by catalase: LMH87_001983, LMH87_003304, LMH87_008658.
(5) From the product of step 3: Glyoxylate + L-Glutamate <=> 2-Oxoglutarate + Glycine. Glycine + 2-Oxoglutarate <=> Glyoxylate + L-Glutamate (R00372, EC 2.6.1.44). Catalysed by alanine-glyoxylate transaminase / serine-glyoxylate transaminase / serine-pyruvate transaminase: LMH87_000425.
Alternative to step 5: Glyoxylate => Glycine. L-Alanine + Glyoxylate <=> Pyruvate + Glycine (R00369, EC 2.6.1.44). Catalysed by alanine-glyoxylate transaminase / serine-glyoxylate transaminase / serine-pyruvate transaminase: LMH87_000425.
(6) Glycine <=> L-Serine. 5,10-Methylenetetrahydrofolate + Glycine + H2O <=> Tetrahydrofolate + L-Serine (R00945, EC 2.1.2.1). Catalysed by glycine hydroxymethyltransferase: LMH87_000978, LMH87_005622.
(7) L-Serine + Glyoxylate <=> Hydroxypyruvate + Glycine (R00588, EC 2.6.1.45). Catalysed by alanine-glyoxylate transaminase / serine-glyoxylate transaminase / serine-pyruvate transaminase: LMH87_000425.
(8) Hydroxypyruvate <=> D-Glycerate. D-Glycerate + NAD+ <=> Hydroxypyruvate + NADH + H+ (R01388, EC 1.1.1.26). Catalysed by glyoxylate reductase: LMH87_011674.
(9) D-Glycerate <=> 3-Phospho-D-glycerate. ATP + D-Glycerate <=> ADP + 3-Phospho-D-glycerate (R01514, EC 2.7.1.31). Catalysed by D-glycerate 3-kinase: LMH87_006378.
(10) From the product of step 7: Glycine <=> Ammonia. Glycine + Tetrahydrofolate + NAD+ <=> 5,10-Methylenetetrahydrofolate + Ammonia + CO2 + NADH + H+ (R01221, EC 1.4.1.27). Catalysed by glycine cleavage system P protein (glycine dehydrogenase): LMH87_010383; dihydrolipoyl dehydrogenase: LMH87_005806; glycine cleavage system T protein (aminomethyltransferase): LMH87_007204; glycine cleavage system H protein: LMH87_010875.

Siroheme biosynthesis, glutamyl-tRNA => siroheme (module M00846, partly present)
(1) L-Glutamyl-tRNA(Glu) <=> (S)-4-Amino-5-oxopentanoate. Reaction R04109. No gene is listed for this step.
(2) (S)-4-Amino-5-oxopentanoate <=> 5-Aminolevulinate. Reaction R02272 (LMH87_011521), as in step 3 of module M00121.
(3) 5-Aminolevulinate <=> Porphobilinogen. Reaction R00036 (LMH87_010450), as in step 2 of module M00868.
(4) Porphobilinogen <=> Hydroxymethylbilane. Reaction R00084 (LMH87_002207, LMH87_010874), as in step 3 of module M00868.
(5) Hydroxymethylbilane <=> Uroporphyrinogen III. Reaction R03165 (LMH87_005817), as in step 4 of module M00868.
(6) Uroporphyrinogen III <=> Precorrin 2. 2 S-Adenosyl-L-methionine + Uroporphyrinogen III <=> 2 S-Adenosyl-L-homocysteine + Precorrin 2 (R03194, EC 2.1.1.107). Catalysed by uroporphyrin-III C-methyltransferase: LMH87_010417.
(7) Precorrin 2 <=> Sirohydrochlorin. Precorrin 2 + NAD+ <=> Sirohydrochlorin + NADH + H+ (R03947, EC 1.3.1.76). Catalysed by precorrin-2 dehydrogenase / sirohydrochlorin ferrochelatase: LMH87_009119.
(8) Sirohydrochlorin <=> Siroheme. Siroheme + 2 H+ <=> Fe2+ + Sirohydrochlorin (R02864, EC 4.99.1.4). Catalysed by precorrin-2 dehydrogenase / sirohydrochlorin ferrochelatase: LMH87_009119.

Riboflavin biosynthesis, plants and bacteria, GTP => riboflavin/FMN/FAD (module M00125, partly present)
(1) GTP <=> 2,5-Diamino-6-(5-phospho-D-ribosylamino)pyrimidin-4(3H)-one. GTP + 4 H2O <=> Formate + 2,5-Diamino-6-(5-phospho-D-ribosylamino)pyrimidin-4(3H)-one + 2 Orthophosphate (R00425, EC 3.5.4.25). Catalysed by GTP cyclohydrolase II: LMH87_000089.
(2) 2,5-Diamino-6-(5-phospho-D-ribosylamino)pyrimidin-4(3H)-one <=> 5-Amino-6-(5'-phosphoribosylamino)uracil. Reaction R03459. No gene is listed for this step.
(3) 5-Amino-6-(5'-phosphoribosylamino)uracil <=> 5-Amino-6-(5'-phospho-D-ribitylamino)uracil. Reaction R03458. No gene is listed for this step.
(4) 5-Amino-6-(5'-phospho-D-ribitylamino)uracil <=> 5-Amino-6-(1-D-ribitylamino)uracil. Reaction R07280. No gene is listed for this step.
(5) New starting compound: D-Ribulose 5-phosphate <=> L-3,4-Dihydroxybutan-2-one 4-phosphate. D-Ribulose 5-phosphate <=> L-3,4-Dihydroxybutan-2-one 4-phosphate + Formate (R07281, EC 4.1.99.12). Catalysed by 3,4-dihydroxy 2-butanone 4-phosphate synthase: LMH87_011359.
(6) 5-Amino-6-(1-D-ribitylamino)uracil + L-3,4-Dihydroxybutan-2-one 4-phosphate <=> 6,7-Dimethyl-8-(D-ribityl)lumazine. 5-Amino-6-(1-D-ribitylamino)uracil + L-3,4-Dihydroxybutan-2-one 4-phosphate <=> 6,7-Dimethyl-8-(D-ribityl)lumazine + 2 H2O + Orthophosphate (R04457, EC 2.5.1.78). Catalysed by 6,7-dimethyl-8-ribityllumazine synthase: LMH87_007186.
(7) 6,7-Dimethyl-8-(D-ribityl)lumazine <=> Riboflavin. 2 6,7-Dimethyl-8-(D-ribityl)lumazine <=> Riboflavin + 5-Amino-6-(1-D-ribitylamino)uracil (R00066, EC 2.5.1.9). Catalysed by riboflavin synthase: LMH87_007229.
(8) Riboflavin <=> FMN. ATP + Riboflavin <=> ADP + FMN (R00549, EC 2.7.1.26). Catalysed by riboflavin kinase: LMH87_010899.
(9) FMN <=> FAD. ATP + FMN <=> Diphosphate + FAD (R00161, EC 2.7.7.2). Catalysed by FAD synthetase: LMH87_011238.

Pantothenate biosynthesis, valine/L-aspartate => pantothenate (module M00119, partly present)
(1) L-Valine <=> 3-Methyl-2-oxobutanoic acid. Reaction R01214 (LMH87_000043, LMH87_006722, LMH87_009196, LMH87_010289), as in step 5 of module M00019.
(2) 3-Methyl-2-oxobutanoic acid <=> 2-Dehydropantoate. 5,10-Methylenetetrahydrofolate + 3-Methyl-2-oxobutanoic acid + H2O <=> Tetrahydrofolate + 2-Dehydropantoate (R01226, EC 2.1.2.11). Catalysed by 3-methyl-2-oxobutanoate hydroxymethyltransferase: LMH87_009201.
(3) 2-Dehydropantoate <=> (R)-Pantoate. (R)-Pantoate + NADP+ <=> 2-Dehydropantoate + NADPH + H+ (R02472, EC 1.1.1.169). Catalysed by 2-dehydropantoate 2-reductase: LMH87_000654, LMH87_003485.
(4) New starting compound: L-Aspartate <=> beta-Alanine. L-Aspartate <=> beta-Alanine + CO2 (R00489, EC 4.1.1.15). Catalysed by glutamate decarboxylase: LMH87_005235, LMH87_009462, LMH87_009950.
(5) (R)-Pantoate + beta-Alanine <=> Pantothenate. ATP + (R)-Pantoate + beta-Alanine <=> AMP + Diphosphate + Pantothenate (R02473, EC 6.3.2.1). Catalysed by pantoate--beta-alanine ligase: LMH87_008033.

Ornithine-ammonia cycle (module M00978, partly present)
(1) Ammonia <=> L-Glutamine. ATP + L-Glutamate + Ammonia <=> ADP + Orthophosphate + L-Glutamine (R00253, EC 6.3.1.2). Catalysed by glutamine synthetase: LMH87_004013, LMH87_008061.
(2) L-Glutamine <=> Carbamoyl phosphate. 2 ATP + L-Glutamine + HCO3- + H2O <=> 2 ADP + Orthophosphate + L-Glutamate + Carbamoyl phosphate (R00575, EC 6.3.5.5). Catalysed by carbamoyl-phosphate synthase large subunit: LMH87_011487; carbamoyl-phosphate synthase small subunit: LMH87_006693; carbamoyl-phosphate synthase / aspartate carbamoyltransferase: LMH87_006695.
(3) Carbamoyl phosphate <=> L-Citrulline. Carbamoyl phosphate + L-Ornithine <=> Orthophosphate + L-Citrulline (R01398, EC 2.1.3.3). Catalysed by ornithine carbamoyltransferase: LMH87_009641.
(4) L-Citrulline <=> N-(L-Arginino)succinate. ATP + L-Citrulline + L-Aspartate <=> AMP + Diphosphate + N-(L-Arginino)succinate (R01954, EC 6.3.4.5). Catalysed by argininosuccinate synthase: LMH87_011610.
(5) N-(L-Arginino)succinate <=> L-Arginine. N-(L-Arginino)succinate <=> Fumarate + L-Arginine (R01086, EC 4.3.2.1). Catalysed by argininosuccinate lyase: LMH87_006270, LMH87_007136, LMH87_010360.
(6) L-Arginine <=> CO2 + Ammonia. Reaction R13308. No gene is listed for this step.

Fusarinine C biosynthesis, ornithine => fusarinine C (module M01071, partly present)
(1) (R)-Mevalonate <=> Mevalonyl-CoA (R13751). Catalysed by mevalonyl-CoA ligase: LMH87_012002.
